De Novo Triacylglycerol Biosynthesis TG(14:1(9Z)/22:0/18:2(9Z,12Z)) (SMP0020747, PW021622)

Organism: Homo sapiens
Category: Metabolite Pathway / Metabolic

Summary:
A triglyceride (TG, triacylglycerol, TAG, or triacylglyceride) is an ester derived from glycerol and three fatty acids. Triglycerides are the main constituents of body fat in humans and other animals, as well as vegetable fat. They are also present in the blood to enable the bidirectional transference of adipose fat and blood glucose from the liver, and are a major component of human skin oils. (Wikipedia) De novo biosynthesis of triglycerides is also known as the phosphatidic acid pathway, and it is mainly associated with the liver and adipose tissue. All membrane-localized enzymes are coloured dark green in the image. First, dihydroxyacetone phosphate (or glycerone phosphate) from glycolysis is used by the cytosolic enzyme glycerol-3-phosphate dehydrogenase [NAD(+)] to synthesize sn-glycerol 3-phosphate. Second, the mitochondrial outer membrane enzyme glycerol-3-phosphate acyltransferase esterifies an acyl-group to the sn-1 position of sn-glycerol 3-phosphate to form 1-acyl-sn-glycerol 3-phosphate (lysophosphatidic acid or LPA). The next three steps are localized to the endoplasmic reticulum membrane. The enzyme 1-acyl-sn-glycerol-3-phosphate acyltransferase converts LPA into phosphatidic acid (1,2-diacyl-sn-glycerol 3-phosphate) by esterifying an acyl-group to the sn-2 position of the glycerol backbone. Next, magnesium-dependent phosphatidate phosphatase catalyzes the conversion of phosphatidic acid into diacylglycerol. Last, the enzyme diacylglycerol O-acyltransferase synthesizes triacylglycerol from diacylglycerol and a fatty acyl-CoA.

Steps:
1. NADH + Dihydroxyacetone phosphate + Hydrogen Ion => NAD + Glycerol 3-phosphate; enzyme: Glycerol-3-phosphate dehydrogenase [NAD(+)], cytoplasmic (GPD1)
2. Myristoleoyl-CoA + Glycerol 3-phosphate => Coenzyme A + LPA(14:1(9Z)/0:0); enzyme: Glycerol-3-phosphate acyltransferase 1, mitochondrial (GPAM)
3. Docosanoyl-CoA + LPA(14:1(9Z)/0:0) => Coenzyme A + PA(14:1(9Z)/22:0); enzyme: 1-acyl-sn-glycerol-3-phosphate acyltransferase alpha (AGPAT1)
4. Water + PA(14:1(9Z)/22:0) => Phosphate + DG(14:1(9Z)/22:0/0:0); enzyme: Phosphatidate phosphatase LPIN1 (LPIN1)
5. Linoleoyl-CoA + DG(14:1(9Z)/22:0/0:0) => Coenzyme A + TG(14:1(9Z)/22:0/18:2(9Z,12Z)); enzyme: Diacylglycerol O-acyltransferase 1 (DGAT1)

Linked pathways:
Glycolysis via Dihydroxyacetone phosphate

Proteins:
Glycerol-3-phosphate acyltransferase 1, mitochondrial (GPAM, Q9HCL2); Glycerol-3-phosphate dehydrogenase [NAD(+)], cytoplasmic (GPD1, P21695); 1-acyl-sn-glycerol-3-phosphate acyltransferase alpha (AGPAT1, Q99943); Diacylglycerol O-acyltransferase 1 (DGAT1, O75907); Phosphatidate phosphatase LPIN1 (LPIN1, Q14693)

Metabolites:
Coenzyme A; DG(14:1(9Z)/22:0/0:0); Dihydroxyacetone phosphate; Docosanoyl-CoA; Glycerol 3-phosphate; Hydrogen Ion; LPA(14:1(9Z)/0:0); Linoleoyl-CoA; Myristoleoyl-CoA; NAD; NADH; PA(14:1(9Z)/22:0); Phosphate; TG(14:1(9Z)/22:0/18:2(9Z,12Z)); Water

References:
PMID 18238778, PMID 21873652, PMID 16214399, PMID 8944226, PMID 24549054, PMID 7772607, PMID 14702039, PMID 17974005